One subsystem of Model Exported from COBRA Toolbox (sybirg/S12_gem), a genome-scale metabolic model of an organism or community that the file does not name: 6 reactions and 9 genes.

1. arginosuccinate synthetase;argininosuccinate synthase
   ATP + L-aspartate + L-citrulline -> AMP + L-arginino-succinate + diphosphate + H+  (unknownCompartment1)
   Genes: RPPX_RS03685

2. argininosuccinate lyase;argininosuccinase
   L-arginino-succinate <-> L-arginine + fumarate  (unknownCompartment1)
   Genes: RPPX_RS08400

3. acetylornithine aminotransferase;acetylornithine transaminase;N-acetylornithine aminotransferase
   2-oxoglutarate + N-acetyl-L-ornithine <-> N-acetyl-L-glutamate 5-semialdehyde + L-glutamate  (unknownCompartment1)
   Genes: RPPX_RS00680 or RPPX_RS02295 or RPPX_RS07400

4. acetylglutamate synthase;N-acetylglutamate synthase;L-glutamate N-acetyltransferase
   acetyl-CoA + L-glutamate <-> N-acetyl-L-glutamate + coenzyme A + H+  (unknownCompartment1)
   Genes: RPPX_RS10560

5. acetylglutamate kinase
   N-acetyl-L-glutamate + ATP <-> ADP + N-acetylglutamyl-phosphate  (unknownCompartment1)
   Genes: RPPX_RS10050

6. carbamoyl phosphate synthase;carbamoyl-phosphate synthetase;carbamoyl phosphate synthetase;glutamine-dependent carbamoyl-phosphate synthase;carbamoyl-phosphate synthase (glutamine-hydrolysing)
   2 ATP + L-glutamine + hydrogencarbonate + H2O -> 2 ADP + carbamoyl phosphate + L-glutamate + 2 H+ + phosphate  (unknownCompartment1)
   Genes: RPPX_RS13375 or RPPX_RS13380

Genes: RPPX_RS03685, RPPX_RS08400, RPPX_RS00680, RPPX_RS02295, RPPX_RS07400, RPPX_RS10050, RPPX_RS13375, RPPX_RS13380, RPPX_RS10560

Subsystem: L-arginine biosynthesis III (via N-acetyl-L-citrulline)